One subsystem of ModelinRefCondition_dgdg180_c (bgoli/cbmpy-dev), a genome-scale metabolic model of an organism or community that the file does not name: 19 reactions.
The model file names no subsystems; reactions are grouped by the subsystem or pathway that their identifiers have in BiGG, VMH, KEGG or MetaCyc, so a group may be only a fragment of its pathway.

1. Seryl-tRNA synthetase, EC 6.1.1.11
   ATP + L-Serine + tRNA(Ser) → Diphosphate + AMP + L-Seryl-tRNA(Ser)  (cytosol)

2. Threonyl-tRNA synthetase, EC 6.1.1.3
   ATP + L-Threonine + tRNA(Thr) → Diphosphate + AMP + L-Threonyl-tRNA(Thr)  (cytosol)

3. Prolyl-tRNA synthetase, EC 6.1.1.15
   ATP + L-Proline + tRNA(Pro) → Diphosphate + AMP + L-Prolyl-tRNA(Pro)  (cytosol)

4. Tryptophanyl-tRNA synthetase, EC 6.1.1.2
   ATP + L-Tryptophan + tRNA(Trp) → Diphosphate + AMP + L-Tryptophanyl-tRNA(Trp)  (cytosol)

5. Aspartyl-tRNA synthetase, EC 6.1.1.12, 6.1.1.23
   ATP + L-Aspartate + tRNA(Asp) → Diphosphate + AMP + L-Aspartyl-tRNA(Asp)  (cytosol)

6. Alanyl-tRNA synthetase, EC 6.1.1.7
   ATP + L-Alanine + tRNA(Ala) → Diphosphate + AMP + L-Alanyl-tRNA(Ala)  (cytosol)

7. Asparaginyl-tRNA synthetase, EC 6.1.1.22
   ATP + L-Asparagine + tRNA(Asn) → Diphosphate + AMP + L-Asparaginyl-tRNA(Asn)  (cytosol)

8. Arginyl-tRNA synthetase, EC 6.1.1.19
   ATP + L-Arginine + tRNA(Arg) → Diphosphate + AMP + L-Arginyl-tRNA(Arg)  (cytosol)

9. Lysyl-tRNA synthetase, EC 6.1.1.6
   ATP + L-Lysine + tRNA(Lys) → Diphosphate + AMP + L-Lysine-tRNA (Lys)  (cytosol)

10. Isoleucyl-tRNA synthetase, EC 6.1.1.5
   ATP + L-Isoleucine + tRNA(Ile) → Diphosphate + AMP + L-Isoleucyl-tRNA(Ile)  (cytosol)

11. Leucyl-tRNA synthetase, EC 6.1.1.4
   ATP + L-Leucine + tRNA(Leu) → Diphosphate + AMP + L-Leucyl-tRNA(Leu)  (cytosol)

12. Glycyl-tRNA synthetase, EC 6.1.1.14
   ATP + Glycine + tRNA(Gly) → Diphosphate + AMP + Glycyl-tRNA(Gly)  (cytosol)

13. Histidyl-tRNA synthetase, EC 6.1.1.21
   ATP + L-Histidine + tRNA(His) → Diphosphate + AMP + L-Histidyl-tRNA(His)  (cytosol)

14. Cysteinyl-tRNA synthetase, EC 6.1.1.15, 6.1.1.16
   ATP + L-Cysteine + tRNA(Cys) → Diphosphate + AMP + L-Cysteinyl-tRNA(Cys)  (cytosol)

15. Methionyl-tRNA synthetase, EC 6.1.1.10
   ATP + L-Methionine + tRNA(Met) → Diphosphate + AMP + L-Methionyl-tRNA (Met)  (cytosol)

16. Methionyl-tRNA formyltransferase, EC 2.1.2.9
   10-Formyltetrahydrofolate + L-Methionyl-tRNA (Met) → H+ + 5,6,7,8-Tetrahydrofolate + N-Formylmethionyl-tRNA  (cytosol)

17. tyrosyl-tRNA synthetase, EC 6.1.1.1
   ATP + L-Tyrosine + tRNA(Tyr) → Diphosphate + AMP + L-Tyrosyl-tRNA(Tyr)  (cytosol)

18. Valyl-tRNA synthetase, EC 6.1.1.9
   ATP + L-Valine + tRNA(Val) → Diphosphate + AMP + L-Valyl-tRNA(Val)  (cytosol)

19. Phenylalanyl-tRNA synthetase, EC 6.1.1.20
   ATP + L-Phenylalanine + tRNA(Phe) ⇌ Diphosphate + AMP + L-Phenylalanyl-tRNA(Phe)  (cytosol)

Subsystem: tRNA charging